leukotriene biosynthesis in an organism or community that the file does not name
Subsystem of C_symbiosum (DriesClose/Validation-PaRMMoSaHN), a genome-scale metabolic model of an organism or community that the file does not name. It holds 12 reactions and 5 genes.

reaction | equation | compartment | EC | gene rule | PMID
glutathione gamma-glutamylaminopeptidase | H2O + GSH => L-Glutamate + Cys-Gly | cytosol | 3.4.19.13 | NOEMGP_01430 or NOEMGP_11030 or NOEMGP_12255 or NOEMGP_15245 or NOEMGP_22290 | -
leukotriene-C4 hydrolase | H2O + Leukotriene C4 <=> L-Glutamate + LTD4 | cytosol | 2.3.2.2 | NOEMGP_01430 or NOEMGP_11030 or NOEMGP_12255 or NOEMGP_15245 or NOEMGP_22290 | -
(5-Glutamyl)-peptide:amino-acid 5-glutamyltransferase | L-Glutamate + L-3-Cyanoalanine <=> H2O + gamma-Glutamyl-beta-cyanoalanine | cytosol | 2.3.2.2 | NOEMGP_01430 or NOEMGP_11030 or NOEMGP_12255 or NOEMGP_15245 or NOEMGP_22290 | -
gamma-glutamyltranspeptidase family protein | H+ + L-Glutamate + L-3-Cyanoalanine => H2O + CO2 + gamma-Glutamyl-3-aminopropiononitrile | cytosol | 2.3.2.2 | NOEMGP_01430 or NOEMGP_11030 or NOEMGP_12255 or NOEMGP_15245 or NOEMGP_22290 | -
gamma-Glutamyl-beta-aminopropiononitrile amidohydrolase | L-Glutamate + 3-Aminopropiononitrile <=> H2O + gamma-Glutamyl-3-aminopropiononitrile | cytosol | 2.3.2.2 | NOEMGP_01430 or NOEMGP_11030 or NOEMGP_12255 or NOEMGP_15245 or NOEMGP_22290 | -
(5-Glutamyl)-peptide:amino-acid 5-glutamyltransferase | Leukotriene C4 + Amino acid <=> LTD4 + 5-L-Glutamyl amino acid | cytosol | 2.3.2.2 | NOEMGP_01430 or NOEMGP_11030 or NOEMGP_12255 or NOEMGP_15245 or NOEMGP_22290 | -
(5-L-glutamyl)-peptide:amino-acid 5-glutamyltransferase | H+ + (5-L-Glutamyl)-peptide + Amino acid <=> Peptide + 5-L-Glutamyl amino acid | cytosol | 2.3.2.2 | NOEMGP_01430 or NOEMGP_11030 or NOEMGP_12255 or NOEMGP_15245 or NOEMGP_22290 | -
(5-L-glutamyl)-peptide:taurine 5-glutamyltransferase | H+ + Taurine + (5-L-Glutamyl)-peptide <=> 5-Glutamyl-taurine + Peptide | cytosol | 2.3.2.2 | NOEMGP_01430 or NOEMGP_11030 or NOEMGP_12255 or NOEMGP_15245 or NOEMGP_22290 | -
(5-L-glutamyl)-peptide:Se-Methylselenocysteine 5-glutamyltransferase | H+ + (5-L-Glutamyl)-peptide + Se-Methylselenocysteine <=> Peptide + 5-L-Glutamyl-Se-methylselenocysteine | cytosol | 2.3.2.2 | NOEMGP_01430 or NOEMGP_11030 or NOEMGP_12255 or NOEMGP_15245 or NOEMGP_22290 | -
glutathione:L-amino-acid 5-glutamyltransferase | GSH + L-Amino acid <=> Cys-Gly + (5-L-Glutamyl)-L-amino acid | cytosol | 2.3.2.2 | NOEMGP_01430 or NOEMGP_11030 or NOEMGP_12255 or NOEMGP_15245 or NOEMGP_22290 | -
gamma-glutamyltranspeptidase family protein | H2O + R-S-Glutathione => L-Glutamate + R-S-Alanylglycine | cytosol | 2.3.2.2 | NOEMGP_01430 or NOEMGP_11030 or NOEMGP_12255 or NOEMGP_15245 or NOEMGP_22290 | -
(5-Glutamyl)-peptide:amino-acid 5-glutamyltransferase | H2O + H+ + R-S-Glutathione => L-Glutamate + R-S-Cysteinylglycine | cytosol | 2.3.2.2 | NOEMGP_01430 or NOEMGP_11030 or NOEMGP_12255 or NOEMGP_15245 or NOEMGP_22290 | -